Treg_SpecificModel_matlab (HelikarLab/COMO): Fatty acid oxidation (part 3 of 3)
Organism: Homo sapiens
385 reactions and 68 genes.

250. Medium-Chain Acyl Coenzyme A Dehydrogenase (HMR_3240), EC 1.3.8.7, 1.3.8.8, 1.3.8.9, 1.3.99.-
   13Z-Eicosenoyl Coenzyme A + FAD -> Trans,Cis-2,13-Eicosadienoyl Coenzyme A + FADH2  (mitochondrion)
   Genes: ACADVL or ACADL or ACADM or ACAD9

251. Enoyl Coenzyme A Hydratase (HMR_3241), EC 4.2.1.17
   Trans,Cis-2,13-Eicosadienoyl Coenzyme A + H2O -> 3(S)-Hydroxy-13-Cis-Eicosenoyl Coenzyme A  (mitochondrion)
   Genes: HADHA or ECHS1

252. 3-Hydroxyacyl Coenzyme A Dehydrogenase (HMR_3242), EC 1.1.1.35, 1.1.1.211
   3(S)-Hydroxy-13-Cis-Eicosenoyl Coenzyme A + NAD+ -> 3-Oxo-13-Cis-Eicosenoyl Coenzyme A + H+ + NADH  (mitochondrion)
   Genes: HSD17B10 or HADHA or HADH

253. Acetyl Coenzyme A C-Acyltransferase (HMR_3243), EC 2.3.1.16, 1.1.1.211
   3-Oxo-13-Cis-Eicosenoyl Coenzyme A + CoA -> Acetyl Coenzyme A + 11Z-Octadecenoyl Coenzyme A  (mitochondrion)
   Genes: HADHA or HADHB or ACAA2

254. Medium-Chain Acyl Coenzyme A Dehydrogenase (HMR_3244), EC 1.3.8.7, 1.3.8.8, 1.3.8.9, 1.3.99.-
   FAD + 11Z-Octadecenoyl Coenzyme A -> Trans,Cis-Octadeca-2,11-Dienoyl Coenzyme A + FADH2  (mitochondrion)
   Genes: ACADVL or ACADL or ACADM or ACAD9

255. Enoyl Coenzyme A Hydratase (HMR_3245), EC 4.2.1.17
   Trans,Cis-Octadeca-2,11-Dienoyl Coenzyme A + H2O -> (S)-3-Hydroxy-11-Cis-Octadecenoyl Coenzyme A  (mitochondrion)
   Genes: HADHA or ECHS1

256. 3-Hydroxyacyl Coenzyme A Dehydrogenase (HMR_3246), EC 1.1.1.35, 1.1.1.211
   (S)-3-Hydroxy-11-Cis-Octadecenoyl Coenzyme A + NAD+ -> 3-Oxo-11-Cis-Octadecenoyl Coenzyme A + H+ + NADH  (mitochondrion)
   Genes: HSD17B10 or HADHA or HADH

257. Acetyl Coenzyme A C-Acyltransferase (HMR_3247), EC 2.3.1.16, 1.1.1.211
   3-Oxo-11-Cis-Octadecenoyl Coenzyme A + CoA -> Acetyl Coenzyme A + Palmitoleyl Coenzyme A  (mitochondrion)
   Genes: HADHA or HADHB or ACAA2

258. 2, 4-Dienoyl Coenzyme A Reductase (NADPH) (HMR_3322), EC 1.3.1.34
   2,4-Decadienoyl Coenzyme A + H+ + NADH -> 3-Decenoyl Coenzyme A + NAD+  (peroxisome)
   Genes: DECR1 or DECR2

259. 3-Hydroxyacyl Coenzyme A Dehydrogenase (HMR_3328), EC 1.1.1.35, 1.1.1.211
   3(S)-Hydroxy-Hexacosenoyl Coenzyme A + NAD+ -> 3-Oxo-Hexacosenoyl Coenzyme A + H+ + NADH  (peroxisome)
   Genes: EHHADH or HSD17B4

260. Acetyl Coenzyme A C-Acyltransferase (HMR_3329), EC 2.3.1.16
   3-Oxo-Hexacosenoyl Coenzyme A + CoA -> Acetyl Coenzyme A + Cis-15-Tetracosenoyl Coenzyme A  (peroxisome)
   Genes: ACAA1 or MYO5B

261. 3-Hydroxyacyl Coenzyme A Dehydrogenase (HMR_3332), EC 1.1.1.35, 1.1.1.211
   3(S)-Hydroxy-Cis-15-Tetracosaenoyl Coenzyme A + NAD+ -> 3-Oxo-Cis-15-Tetracosaenoyl Coenzyme A + H+ + NADH  (peroxisome)
   Genes: EHHADH or HSD17B4

262. Acetyl Coenzyme A C-Acyltransferase (HMR_3333), EC 2.3.1.16
   3-Oxo-Cis-15-Tetracosaenoyl Coenzyme A + CoA -> Docosenoyl Coenzyme A + Acetyl Coenzyme A  (peroxisome)
   Genes: ACAA1 or MYO5B

263. 3-Hydroxyacyl Coenzyme A Dehydrogenase (HMR_3336), EC 1.1.1.35, 1.1.1.211
   3(S)-Hydroxy-13Cis-Docosenoyl Coenzyme A + NAD+ -> 3-Oxo-13Cis-Docosenoyl Coenzyme A + H+ + NADH  (peroxisome)
   Genes: EHHADH or HSD17B4

264. Acetyl Coenzyme A C-Acyltransferase (HMR_3337), EC 2.3.1.16
   3-Oxo-13Cis-Docosenoyl Coenzyme A + CoA -> 11Z-Eicosenoyl Coenzyme A + Acetyl Coenzyme A  (peroxisome)
   Genes: ACAA1 or MYO5B

265. 3-Hydroxyacyl Coenzyme A Dehydrogenase (HMR_3340), EC 1.1.1.35, 1.1.1.211
   3(S)-Hydroxy-11-Cis-Eicosenoyl Coenzyme A + NAD+ -> 3-Oxo-11-Cis-Eicosenoyl Coenzyme A + H+ + NADH  (peroxisome)
   Genes: EHHADH or HSD17B4

266. Acetyl Coenzyme A C-Acyltransferase (HMR_3341), EC 2.3.1.16
   3-Oxo-11-Cis-Eicosenoyl Coenzyme A + CoA -> Acetyl Coenzyme A + Octadecenoyl Coenzyme A (N-C18:1 Coenzyme A)  (peroxisome)
   Genes: ACAA1 or MYO5B

267. 3-Hydroxyacyl Coenzyme A Dehydrogenase (HMR_3344), EC 1.1.1.35, 1.1.1.211
   (S)-3-Hydroxyoleyleoyl Coenzyme A + NAD+ -> 3-Oxooleoyl Coenzyme A + H+ + NADH  (peroxisome)
   Genes: EHHADH or HSD17B4

268. Acetyl Coenzyme A C-Acyltransferase (HMR_3345), EC 2.3.1.16
   3-Oxooleoyl Coenzyme A + CoA -> 7Z-Hexadecenoyl Coenzyme A + Acetyl Coenzyme A  (peroxisome)
   Genes: ACAA1 or MYO5B

269. 3-Hydroxyacyl Coenzyme A Dehydrogenase (HMR_3348), EC 1.1.1.35, 1.1.1.211
   (S)-3-Hydroxy-7-Hexadecenoyl Coenzyme A + NAD+ -> 3-Oxo-7-Hexadecenoyl Coenzyme A + H+ + NADH  (peroxisome)
   Genes: EHHADH or HSD17B4

270. Acetyl Coenzyme A C-Acyltransferase (HMR_3349), EC 2.3.1.16
   3-Oxo-7-Hexadecenoyl Coenzyme A + CoA -> 5Z-Tetradecenoyl Coenzyme A + Acetyl Coenzyme A  (peroxisome)
   Genes: ACAA1 or MYO5B

271. 3-Hydroxyacyl Coenzyme A Dehydrogenase (HMR_3352), EC 1.1.1.35, 1.1.1.211
   Cis-(3S)-Hydroxytetradec-5-Enoyl Coenzyme A + NAD+ -> 3-Oxomyrist-5-Enoyl Coenzyme A + H+ + NADH  (peroxisome)
   Genes: EHHADH or HSD17B4

272. Acetyl Coenzyme A C-Acyltransferase (HMR_3353), EC 2.3.1.16
   3-Oxomyrist-5-Enoyl Coenzyme A + CoA -> Acetyl Coenzyme A + Cis-Dodec-3-Enoyl Coenzyme A  (peroxisome)
   Genes: ACAA1 or MYO5B

273. HMR 3396 (HMR_3396), EC 1.1.1.35, 1.1.1.211
   10Z-Heptadecenoyl Coenzyme A + 7 CoA + 6 FAD + 7 H2O + 7 NAD+ -> 7 Acetyl Coenzyme A + 6 FADH2 + 7 H+ + 7 NADH + Propanoyl Coenzyme A  (mitochondrion)

274. HMR 3397 (HMR_3397), EC 2.3.1.16
   9Z-Heptadecenoyl Coenzyme A + 7 CoA + 6 FAD + 7 H2O + 7 NAD+ -> 7 Acetyl Coenzyme A + 6 FADH2 + 7 H+ + 7 NADH + Propanoyl Coenzyme A  (mitochondrion)

275. Enoyl Coenzyme A Hydratase (HMR_3398), EC 4.2.1.17, 1.1.1.35, 1.1.1.211, 1.3.8.7, 1.3.8.8, 1.3.8.9, 2.3.1.16
   9E-Tetradecenoyl Coenzyme A + 6 CoA + 5 FAD + 6 H2O + 6 NAD+ -> 7 Acetyl Coenzyme A + 5 FADH2 + 6 H+ + 6 NADH  (mitochondrion)
   Genes: ACAA1 or HSD17B10 or ACADVL or HADHA or ACADL or ACADM or ECHS1 or HADHB or HADH or ACAA2 or ACAD9

276. Enoyl Coenzyme A Hydratase (HMR_3406), EC 4.2.1.17, 1.1.1.35, 1.1.1.211, 1.3.8.7, 1.3.8.8, 1.3.8.9, 2.3.1.16
   13Z-Octadecenoyl Coenzyme A + 8 CoA + 7 FAD + 8 H2O + 8 NAD+ -> 9 Acetyl Coenzyme A + 7 FADH2 + 8 H+ + 8 NADH  (mitochondrion)
   Genes: ACAA1 or HSD17B10 or ACADVL or HADHA or ACADL or ACADM or ECHS1 or HADHB or HADH or ACAA2 or ACAD9

277. Enoyl Coenzyme A Hydratase (HMR_3407), EC 4.2.1.17, 1.1.1.35, 1.1.1.211, 1.3.8.7, 1.3.8.8, 1.3.8.9, 2.3.1.16
   9E-Octadecenoic Acid + 8 CoA + 7 FAD + 8 H2O + 8 NAD+ -> 9 Acetyl Coenzyme A + 7 FADH2 + 8 H+ + 8 NADH  (mitochondrion)
   Genes: ACAA1 or HSD17B10 or ACADVL or HADHA or ACADL or ACADM or ECHS1 or HADHB or HADH or ACAA2 or ACAD9

278. Enoyl Coenzyme A Hydratase (HMR_3408), EC 4.2.1.17, 1.1.1.35, 1.1.1.211, 1.3.8.7, 1.3.8.8, 1.3.8.9, 2.3.1.16
   7Z-Octadecenoyl Coenzyme A + 8 CoA + 7 FAD + 8 H2O + 8 NAD+ -> 9 Acetyl Coenzyme A + 7 FADH2 + 8 H+ + 8 NADH  (mitochondrion)
   Genes: ACAA1 or HSD17B10 or ACADVL or HADHA or ACADL or ACADM or ECHS1 or HADHB or HADH or ACAA2 or ACAD9

279. Enoyl Coenzyme A Hydratase (HMR_3411), EC 4.2.1.17, 1.1.1.35, 1.1.1.211, 1.3.8.7, 1.3.8.8, 1.3.8.9, 2.3.1.16
   9Z-Eicosenoyl Coenzyme A + 9 CoA + 8 FAD + 9 H2O + 9 NAD+ -> 10 Acetyl Coenzyme A + 8 FADH2 + 9 H+ + 9 NADH  (mitochondrion)
   Genes: ACAA1 or HSD17B10 or ACADVL or HADHA or ACADL or ACADM or ECHS1 or HADHB or HADH or ACAA2 or ACAD9

280. Enoyl Coenzyme A Hydratase (HMR_3413), EC 4.2.1.17, 1.1.1.35, 1.1.1.211, 1.3.8.7, 1.3.8.8, 1.3.8.9, 2.3.1.16
   8Z,11Z-Eicosadienoyl Coenzyme A + 9 CoA + 7 FAD + 9 H2O + 9 NAD+ -> 10 Acetyl Coenzyme A + 7 FADH2 + 9 H+ + 9 NADH  (mitochondrion)
   Genes: ACAA1 or HSD17B10 or ACADVL or HADHA or ACADL or ACADM or ECHS1 or HADHB or HADH or ACAA2 or ACAD9

281. Enoyl Coenzyme A Hydratase (HMR_3414), EC 4.2.1.17, 1.1.1.35, 1.1.1.211, 1.3.8.7, 1.3.8.8, 1.3.8.9, 2.3.1.16
   5Z,8Z,11Z-Eicosatrienoyl Coenzyme A + 9 CoA + 6 FAD + 9 H2O + 9 NAD+ -> 10 Acetyl Coenzyme A + 6 FADH2 + 9 H+ + 9 NADH  (mitochondrion)
   Genes: ACAA1 or HSD17B10 or ACADVL or HADHA or ACADL or ACADM or ECHS1 or HADHB or HADH or ACAA2 or ACAD9

282. Enoyl Coenzyme A Hydratase (HMR_3416), EC 4.2.1.17, 1.1.1.35, 1.1.1.211, 1.3.8.7, 1.3.8.8, 1.3.8.9, 2.3.1.16
   11Z-Docosenoyl Coenzyme A + 10 CoA + 9 FAD + 10 H2O + 10 NAD+ -> 11 Acetyl Coenzyme A + 9 FADH2 + 10 H+ + 10 NADH  (mitochondrion)
   Genes: ACAA1 or HSD17B10 or ACADVL or HADHA or ACADL or ACADM or ECHS1 or HADHB or HADH or ACAA2 or ACAD9

283. Enoyl Coenzyme A Hydratase (HMR_3423), EC 4.2.1.17, 1.1.1.35, 1.1.1.211, 1.3.8.7, 1.3.8.8, 1.3.8.9, 2.3.1.16
   (11Z,14Z)-Icosadienoyl Coenzyme A + 9 CoA + 7 FAD + 9 H2O + 9 NAD+ -> 10 Acetyl Coenzyme A + 7 FADH2 + 9 H+ + 9 NADH  (mitochondrion)
   Genes: ACAA1 or HSD17B10 or ACADVL or HADHA or ACADL or ACADM or ECHS1 or HADHB or HADH or ACAA2 or ACAD9

284. Enoyl Coenzyme A Hydratase (HMR_3424), EC 4.2.1.17, 1.1.1.35, 1.1.1.211, 1.3.8.7, 1.3.8.8, 1.3.8.9, 2.3.1.16
   13Z,16Z-Docosadienoyl Coenzyme A + 10 CoA + 8 FAD + 10 H2O + 10 NAD+ -> 11 Acetyl Coenzyme A + 8 FADH2 + 10 H+ + 10 NADH  (mitochondrion)
   Genes: ACAA1 or HSD17B10 or ACADVL or HADHA or ACADL or ACADM or ECHS1 or HADHB or HADH or ACAA2 or ACAD9

285. Enoyl Coenzyme A Hydratase (HMR_3425), EC 4.2.1.17, 1.1.1.35, 1.1.1.211, 1.3.8.7, 1.3.8.8, 1.3.8.9, 2.3.1.16
   10Z,13Z,16Z-Docosatrienoyl Coenzyme A + 10 CoA + 7 FAD + 10 H2O + 10 NAD+ -> 11 Acetyl Coenzyme A + 7 FADH2 + 10 H+ + 10 NADH  (mitochondrion)
   Genes: ACAA1 or HSD17B10 or ACADVL or HADHA or ACADL or ACADM or ECHS1 or HADHB or HADH or ACAA2 or ACAD9

286. Enoyl Coenzyme A Hydratase (HMR_3431), EC 4.2.1.17, 1.1.1.35, 1.1.1.211, 1.3.8.7, 1.3.8.8, 1.3.8.9, 2.3.1.16
   11Z,14Z,17Z-Eicosatrienoyl Coenzyme A + 9 CoA + 6 FAD + 9 H2O + 9 NAD+ -> 10 Acetyl Coenzyme A + 6 FADH2 + 9 H+ + 9 NADH  (mitochondrion)
   Genes: ACAA1 or HSD17B10 or ACADVL or HADHA or ACADL or ACADM or ECHS1 or HADHB or HADH or ACAA2 or ACAD9

287. Enoyl Coenzyme A Hydratase (HMR_3432), EC 4.2.1.17, 1.1.1.35, 1.1.1.211, 1.3.8.7, 1.3.8.8, 1.3.8.9, 2.3.1.16
   13Z,16Z,19Z-Docosatrienoyl Coenzyme A + 10 CoA + 7 FAD + 10 H2O + 10 NAD+ -> 11 Acetyl Coenzyme A + 7 FADH2 + 10 H+ + 10 NADH  (mitochondrion)
   Genes: ACAA1 or HSD17B10 or ACADVL or HADHA or ACADL or ACADM or ECHS1 or HADHB or HADH or ACAA2 or ACAD9

288. Enoyl Coenzyme A Hydratase (HMR_3433), EC 4.2.1.17, 1.1.1.35, 1.1.1.211, 1.3.8.7, 1.3.8.8, 1.3.8.9, 2.3.1.16
   10Z,13Z,16Z,19Z-Docosatetraenoyl Coenzyme A + 10 CoA + 6 FAD + 10 H2O + 10 NAD+ -> 11 Acetyl Coenzyme A + 6 FADH2 + 10 H+ + 10 NADH  (mitochondrion)
   Genes: ACAA1 or HSD17B10 or ACADVL or HADHA or ACADL or ACADM or ECHS1 or HADHB or HADH or ACAA2 or ACAD9

289. Heptadecanoate transport into the mitochondria (HPDCACRNCPT2), EC 4.3.1.8
   CoA + Heptadecanoylcarnitine -> L-Carnitine + Heptadecanoyl Coenzyme A  (mitochondrion)

290. HXCOAc, EC 3.1.2.2
   H2O + Hexanoyl Coenzyme A (N-C6:0Coenzyme A) -> CoA + H+ + Hexanoate (N-C6:0)  (cytoplasm)

291. Carnitine transferase (LNELDCCPT2)
   CoA + 6Z,9Z-Octadecadienoylcarnitine -> L-Carnitine + (6Z,9Z)-Octadecadienoyl Coenzyme A  (mitochondrion)

292. Beta oxidation of fatty acid (FAOXC18280m), EC 4.2.1.74
   5 CoA + 3 FAD + 5 H2O + (6Z,9Z)-Octadecadienoyl Coenzyme A + 5 NAD+ -> 5 Acetyl Coenzyme A + 3 FADH2 + 5 H+ + 5 NADH + Octanoyl Coenzyme A (N-C8:0 Coenzyme A)  (mitochondrion)
   Genes: ACADM or ACADS
   Note: c18:2, transe -> c8:0 - 5 rounds of beta ox, lose 2 degrees of unsat - only 3 fad oxidized 4 step FAO lumped also includes EC 1.1.1.35, 1.1.1.211, 1.3.3.6, 4.2.1.17, 4.2.1.74 NJ

293. Enoyl Coenzyme A Hydratase (HMR_3409), EC 4.2.1.17, 1.1.1.35, 1.1.1.211, 1.3.8.7, 1.3.8.8, 1.3.8.9, 2.3.1.16
   8 CoA + 6 FAD + 8 H2O + (6Z,9Z)-Octadecadienoyl Coenzyme A + 8 NAD+ -> 9 Acetyl Coenzyme A + 6 FADH2 + 8 H+ + 8 NADH  (mitochondrion)
   Genes: ACAA1 or HSD17B10 or ACADVL or HADHA or ACADL or ACADM or ECHS1 or HADHB or HADH or ACAA2 or ACAD9

294. Carnitine transferase (LNLCCPT2)
   CoA + 4 H+ + Linoleyl Carnitine -> L-Carnitine + Linoleic Coenzyme A  (mitochondrion)

295. Beta oxidation of fatty acid (FAOXC182806m), EC 4.2.1.74
   5 CoA + 3 FAD + 5 H2O + Linoleic Coenzyme A + 5 NAD+ -> 5 Acetyl Coenzyme A + 3 FADH2 + 5 H+ + 5 NADH + Octanoyl Coenzyme A (N-C8:0 Coenzyme A)  (mitochondrion)
   Genes: ACADM or ACADS
   Note: c18:2,n-6 -> c8:0 - 5 rounds of beta ox, lose 2 degrees of unsat - only 3 fad oxidized 4 step FAO lumped also includes EC 1.1.1.35, 1.1.1.211, 1.3.3.6, 4.2.1.17, 4.2.1.74 NJ

296. RE1516M, EC 1.3.99.13
   FAD + Linoleic Coenzyme A <-> Trans,Cis,Cis-2,9,12-Octadecatrienoyl Coenzyme A + FADH2  (mitochondrion)
   Genes: ACADL or ACOX1

297. Enoyl Coenzyme A Hydratase (RE1523M), EC 4.2.1.17
   Trans,Cis,Cis-2,9,12-Octadecatrienoyl Coenzyme A + H2O <-> (3S)-3-Hydroxylinoleoyl Coenzyme A  (mitochondrion)
   Genes: ECHS1 or HADHA or EHHADH or HADHB

298. 3-Hydroxyacyl Coenzyme A Dehydrogenase (RE0512M), EC 1.1.1.35
   (3S)-3-Hydroxylinoleoyl Coenzyme A + NAD+ -> 3-Oxolinoleoyl Coenzyme A + H+ + NADH  (mitochondrion)
   Genes: HADHA or HSD17B4 or EHHADH or HADH or HSD17B10 or HADHB

299. Carnitine transferase (LNLNCACPT2)
   CoA + 4 H+ + Alpha-Linolenyl Carnitine -> L-Carnitine + Alpha-Linolenoyl Coenzyme A  (mitochondrion)

300. Beta oxidation of fatty acid (FAOXC183803m), EC 4.2.1.74
   5 CoA + 2 FAD + 5 H2O + Alpha-Linolenoyl Coenzyme A + 5 NAD+ -> 5 Acetyl Coenzyme A + 2 FADH2 + 5 H+ + 5 NADH + Octanoyl Coenzyme A (N-C8:0 Coenzyme A)  (mitochondrion)
   Genes: ACADM or ACADS
   Note: c18:3, n-3 -> c8:0 - 5 rounds of beta ox, lose 3 degrees of unsat - only 2 fad oxidized 4 step FAO lumped also includes EC 1.1.1.35, 1.1.1.211, 1.3.3.6, 4.2.1.17, 4.2.1.74 NJ

301. Enoyl Coenzyme A Hydratase (HMR_3426), EC 4.2.1.17, 1.1.1.35, 1.1.1.211, 1.3.8.7, 1.3.8.8, 1.3.8.9, 2.3.1.16
   8 CoA + 5 FAD + 8 H2O + Alpha-Linolenoyl Coenzyme A + 8 NAD+ -> 9 Acetyl Coenzyme A + 5 FADH2 + 8 H+ + 8 NADH  (mitochondrion)
   Genes: ACAA1 or HSD17B10 or ACADVL or HADHA or ACADL or ACADM or ECHS1 or HADHB or HADH or ACAA2 or ACAD9

302. Carnitine transferase (LNLNCGCPT2), EC 2.3.1.21
   CoA + Gamma-Linolenoylcarnitine -> L-Carnitine + Gamma-Linolenoyl Coenzyme A  (mitochondrion)

303. Uptake of vaccenic acid by cells (OCT11EFATP)
   ATP [cytoplasm] + CoA [cytoplasm] + Vaccenic Acid [extracellular] -> AMP [cytoplasm] + 11-Octadecenoyl Coenzyme A [cytoplasm] + Diphosphate [cytoplasm]
   Genes: SLC27A1 or SLC27A2 or SLC27A3 or SLC27A4 or SLC27A5 or SLC27A6
   Note: fatty acid transport proteins mediate the uptake of long and very long chain fatty acids. These transport proteins are widely distributed and thought to possess fatty acid activating properties. May requires other proteins also.

304. Phytanoyl-CoA dioxygenase, peroxisomal (PHYHx), EC 1.14.11.18
   2-Oxoglutarate + Oxygen + Phytanoyl Coenzyme A -> CO2 + 2-Hydroxyphytanoyl Coenzyme A + Succinate  (peroxisome)
   Genes: PHYH

305. 2-hydroxyphytanoyl-CoA lyase (HPCLx), EC 4.1.2
   2-Hydroxyphytanoyl Coenzyme A -> Formyl Coenzyme A + Pristanal  (peroxisome)
   Genes: HYAL6P
   Note: pristanal is the fatty aldehyde analog of pristanic acid Catalyzes a carbon-carbon cleavage reaction; cleaves a 2-hydroxy-3-methylacyl-CoA into formyl-CoA and a 2-methyl-branched fatty aldehyde. NJ

306. RE3073X, EC 1.2.1.48
   H2O + NAD+ + Pristanal <-> 2 H+ + NADH + Pristanic Acid  (peroxisome)

307. Long-Chain-Fatty-Acid- Coenzyme A Ligase (RE3074X), EC 6.2.1.3
   ATP + CoA + Pristanic Acid -> (2S)-Pristanoyl Coenzyme A + AMP + Diphosphate  (peroxisome)
   Genes: SLC27A2 or ACSL4 or ACSL3 or ACSL1 or ACSL5 or ACSL6
   Note: IT - fixed proton

308. Alpha-Methylacyl Coenzyme A Racemase (RE2759X), EC 5.1.99.4
   (2S)-Pristanoyl Coenzyme A <-> (2R)-Pristanoyl Coenzyme A  (peroxisome)
   Genes: AMACR

309. Alpha-Methylacyl Coenzyme A Racemase (HMR_3491), EC 5.1.99.4
   (2R)-Pristanoyl Coenzyme A <-> Pristanoyl Coenzyme A  (peroxisome)
   Genes: AMACR

310. Acyl Coenzyme A Oxidase (RE3086X), EC 1.3.3.6
   (2S)-Pristanoyl Coenzyme A + Oxygen -> Trans-2,3-Dehydropristanoyl Coenzyme A + Hydrogen Peroxide  (peroxisome)
   Genes: ACOX3 or ACOX2 or ACOX1

311. Pentadecanoate transport into the mitochondria (PTDCACRNCPT2)
   CoA + Pentadecanoylcarnitine -> L-Carnitine + Pentadecanoyl Coenzyme A  (mitochondrion)

312. Acetyl Coenzyme A:Acetyl Coenzyme A C-Acetyltransferase (r0287), EC 2.3.1.16
   3-Oxo-Hexanoyl Coenzyme A + CoA -> Acetyl Coenzyme A + Butanoyl Coenzyme A  (mitochondrion)
   Genes: ((ACAA2) and (HADHB)) or ((HADHB) and (ACAA1))

313. Palmitoyl-CoA hydrolase Fatty acid elongation in mitochondria EC:3.1.2.22 EC:3.1.2.2 (r0308)
   Arachidonate + CoA + H+ -> Arachidonoyl Coenzyme A + H2O  (peroxisome)
   Genes: ACOT7 or ACOT2 or PPT1 or ACOT4 or ACOT1 or PPT2

314. Acyl Coenzyme A Oxidase (RE2985X), EC 1.3.3.6
   Arachidonoyl Coenzyme A + Oxygen -> 2-Trans-Cis,Cis,Cis,Cis-4,8,11,14-Eicosapentaenoyl Coenzyme A + Hydrogen Peroxide  (peroxisome)
   Genes: ACOX3 or ACOX2 or ACOX1

315. 2,4-Dienoyl Coenzyme A Reductase (NADPH) (RE2996X), EC 1.3.1.34
   2-Trans-Cis,Cis,Cis,Cis-4,8,11,14-Eicosapentaenoyl Coenzyme A + H+ + NADPH <-> Trans-3-Cis-8,11,14-Eicosatetraenoyl Coenzyme A + NADP+  (peroxisome)
   Genes: DECR2

316. Palmitate:CoA ligase (AMP-forming) Fatty acid metabolism EC:6.2.1.3 (r0311)
   ATP + CoA + Hexadecanoate (N-C16:0) -> AMP + Palmitoyl Coenzyme A (N-C16:0 Coenzyme A) + Diphosphate  (endoplasmic_reticulum)
   Genes: ACSL4 or ACSL3 or ACSBG2 or SLC27A2 or ACSL1 or ACSL6 or ACSL5

317. Octanoyl-CoA:L-carnitine O-octanoyltransferase EC:2.3.1.137 (r0636)
   Octanoyl Carnitine + CoA -> L-Carnitine + Octanoyl Coenzyme A (N-C8:0 Coenzyme A)  (mitochondrion)

318. r0639, EC 2.3.1.16
   3-Oxotetradecanoyl Coenzyme A + CoA -> Acetyl Coenzyme A + Lauroyl Coenzyme A  (mitochondrion)
   Genes: ((ACAA2) and (HADHB)) or ((HADHB) and (ACAA1))

319. HMR_3135, EC 1.3.8.7, 1.3.8.8, 1.3.8.9, 1.3.99.-
   Lauroyl Coenzyme A + FAD -> Trans-Dodec-2-Enoyl Coenzyme A + FADH2  (mitochondrion)
   Genes: ACADVL or ACADL or ACADM or ACAD9

320. r0638, EC 1.3.1.38
   Trans-Dodec-2-Enoyl Coenzyme A + H+ + NADPH -> Lauroyl Coenzyme A + NADP+  (mitochondrion)
   Genes: PECR or MECR

321. (5-Glutamyl)-peptide:amino-acid 5-glutamyltransferase Arachidonic acid metabolism EC:2.3.2.2 (r0641)
   H2O + Leukotriene C4 <-> L-Glutamate + Leukotriene D4  (cytoplasm)
   Genes: ((GGT5) or GGT1 or GGTLC1 or GGT2P or LOC102724197 or GGT7 or (GGT6)) or (((GGT5) or GGT1 or GGTLC1 or GGT2P or LOC102724197 or GGT7 or (GGT6)) and (GGTLC2))

322. r0653, EC 2.3.1.16
   3-Oxopalmitoyl Coenzyme A + CoA -> Acetyl Coenzyme A + Myristoyl Coenzyme A  (mitochondrion)
   Genes: ((ACAA2) and (HADHB)) or ((HADHB) and (ACAA1))

323. Beta oxidation of long chain fatty acid (FAOXC140), EC 1.3.99.3
   6 CoA + 6 FAD + 6 H2O + 6 NAD+ + Myristoyl Coenzyme A -> 7 Acetyl Coenzyme A + 6 FADH2 + 6 H+ + 6 NADH  (mitochondrion)
   Genes: ACADS or ACADM
   Note: TV Other enzymes: 1.3.3.6, 4.2.1.74, 4.2.1.17, 1.1.1.35, 1.1.1.211

324. Medium-Chain Acyl Coenzyme A Dehydrogenase (HMR_3128), EC 1.3.8.7, 1.3.8.8, 1.3.8.9, 1.3.99.-
   FAD + Myristoyl Coenzyme A -> (2E)-Tetradecenoyl Coenzyme A + FADH2  (mitochondrion)
   Genes: ACADVL or ACADL or ACADM or ACAD9

325. Trans-Tetradec-2-enoyl-CoA reductase Fatty acid elongation in mitochondria EC:1.3.1.38 (r0652)
   (2E)-Tetradecenoyl Coenzyme A + H+ + NADPH -> NADP+ + Myristoyl Coenzyme A  (mitochondrion)
   Genes: PECR or MECR

326. Hexanoyl Coenzyme A:Acetyl Coenzyme A C-Acyltransferase (r0732), EC 2.3.1.16
   3-Oxo-Octanoyl Coenzyme A + CoA -> Acetyl Coenzyme A + Hexanoyl Coenzyme A (N-C6:0Coenzyme A)  (mitochondrion)
   Genes: ((ACAA2) and (HADHB)) or ((HADHB) and (ACAA1))

327. HMR_3156, EC 1.3.8.5
   FAD + Hexanoyl Coenzyme A (N-C6:0Coenzyme A) -> FADH2 + Trans-Hex-2-Enoyl Coenzyme A  (mitochondrion)
   Genes: ACADSB

328. r0791, EC 1.3.1.38
   Trans-Hex-2-Enoyl Coenzyme A + NADPH -> 3 H+ + Hexanoyl Coenzyme A (N-C6:0Coenzyme A) + NADP+  (mitochondrion)
   Genes: PECR or MECR

329. Acyl-Coenzyme A Hydrolase, Mitochondrial (HXCOAm)
   H2O + Hexanoyl Coenzyme A (N-C6:0Coenzyme A) -> CoA + H+ + Hexanoate (N-C6:0)  (mitochondrion)

330. EC:6.2.1.3 (r1251)
   ATP + CoA + Hexadecenoate (N-C16:1) -> AMP + Trans-Hexadec-2-Enoyl Coenzyme A + Diphosphate  (endoplasmic_reticulum)
   Genes: ACSL4 or ACSL3 or ACSBG2 or SLC27A2 or ACSL1 or ACSL6 or ACSL5

331. Long-Chain-Fatty-Acid---Coa Ligase (r1253), EC 6.2.1.3
   ATP + CoA + 8 H+ + Stearidonic Acid C18:4, N-3 -> AMP + Diphosphate + Stearoyl Coenzyme A (N-C18:0 Coenzyme A)  (endoplasmic_reticulum)
   Genes: ACSL4 or ACSL3 or ACSBG2 or SLC27A2 or ACSL1 or ACSL6 or ACSL5

332. Long-Chain-Fatty-Acid---Coa Ligase (r1254), EC 6.2.1.3
   ATP + CoA + 8 H+ + Stearidonic Acid C18:4, N-3 -> AMP + Diphosphate + Stearoyl Coenzyme A (N-C18:0 Coenzyme A)  (cytoplasm)
   Genes: ACSL4 or ACSL3 or ACSBG2 or SLC27A2 or ACSL1 or ACSL6 or ACSL5

333. EC:6.2.1.3 (r1255)
   ATP + CoA + Octadecenoate (N-C18:1) -> AMP + Octadecenoyl Coenzyme A (N-C18:1 Coenzyme A) + Diphosphate  (endoplasmic_reticulum)
   Genes: ACSL4 or ACSL3 or ACSBG2 or SLC27A2 or ACSL1 or ACSL6 or ACSL5

334. EC:6.2.1.3 (r1257)
   ATP + CoA + Linoleate -> AMP + Linoleic Coenzyme A + Diphosphate  (endoplasmic_reticulum)
   Genes: ACSL4 or ACSL3 or ACSBG2 or SLC27A2 or ACSL1 or ACSL6 or ACSL5

335. EC:6.2.1.3 (r1259)
   ATP + CoA + Alpha-Linolenate -> AMP + Gamma-Linolenoyl Coenzyme A + Diphosphate  (endoplasmic_reticulum)
   Genes: ACSL4 or ACSL3 or ACSBG2 or SLC27A2 or ACSL1 or ACSL6 or ACSL5

336. EC:6.2.1.3 (r1260)
   ATP + CoA + Gamma-Linolenate -> AMP + Gamma-Linolenoyl Coenzyme A + Diphosphate  (endoplasmic_reticulum)
   Genes: ACSL4 or ACSL3 or ACSBG2 or SLC27A2 or ACSL1 or ACSL6 or ACSL5

337. EC:6.2.1.3 (r1262)
   Arachidonate + ATP + CoA -> AMP + Arachidonoyl Coenzyme A + Diphosphate  (endoplasmic_reticulum)
   Genes: ACSL4 or ACSL3 or ACSBG2 or SLC27A2 or ACSL1 or ACSL6 or ACSL5

338. Long-Chain-Acyl Coenzyme A Dehydrogenase (r1481), EC 2.3.1.86
   3-Oxooleoyl Coenzyme A + CoA -> Acetyl Coenzyme A + Palmitoleyl Coenzyme A  (mitochondrion)
   Genes: ((ACAA2) and (HADHB)) or ((HADHB) and (ACAA1))

339. EC:6.2.1.3 (r1487)
   ATP + CoA + Hexadecenoate (N-C16:1) -> AMP + Palmitoleyl Coenzyme A + Diphosphate  (endoplasmic_reticulum)
   Genes: ACSL4 or ACSL3 or ACSBG2 or SLC27A2 or ACSL1 or ACSL6 or ACSL5

340. 3-Hydroxyacyl Coenzyme A Dehydrogenase (RE0512X), EC 1.1.1.35
   (3S)-3-Hydroxylinoleoyl Coenzyme A + NAD+ <-> 3-Oxolinoleoyl Coenzyme A + H+ + NADH  (peroxisome)
   Genes: HSD17B4 or EHHADH

341. Enoyl Coenzyme A Hydratase (RE1520M), EC 4.2.1.17
   Trans,Cis-Lauro-2,6-Dienoyl Coenzyme A + H2O <-> (3S)-3-Hydroxydodec-Cis-6-Enoyl Coenzyme A  (mitochondrion)
   Genes: ECHS1 or HADHA or EHHADH or HADHB

342. 3-Hydroxyacyl Coenzyme A Dehydrogenase (RE1527M), EC 1.1.1.35
   (3S)-3-Hydroxydodec-Cis-6-Enoyl Coenzyme A + NAD+ <-> 3-Oxolaur-6-Cis-Enoyl Coenzyme A + H+ + NADH  (mitochondrion)
   Genes: HSD17B4 or EHHADH or HADH or HSD17B10

343. 3-Hydroxyacyl Coenzyme A Dehydrogenase (RE1525X), EC 1.1.1.35
   (3S)-3-Hydroxy-Cis,Cis-Palmito-7,10-Dienoyl Coenzyme A + NAD+ <-> 3-Oxo-Cis,Cis-7,10-Hexadecadienoyl Coenzyme A + H+ + NADH  (peroxisome)
   Genes: HSD17B4 or EHHADH

344. 3-Hydroxyacyl Coenzyme A Dehydrogenase (RE1526X), EC 1.1.1.35
   3(S)-Hydroxy-5Z,8Z-Tetradecadienoyl Coenzyme A + NAD+ <-> 3-Oxo-Cis,Cis-5,8-Tetradecadienoyl Coenzyme A + H+ + NADH  (peroxisome)
   Genes: HSD17B4 or EHHADH

345. RE1527X
   (3S)-3-Hydroxydodec-Cis-6-Enoyl Coenzyme A + NAD+ <-> 3-Oxolaur-6-Cis-Enoyl Coenzyme A + H+ + NADH  (peroxisome)
   Genes: HSD17B4 or EHHADH

346. Alpha-Methylacyl Coenzyme A Racemase (RE2624M), EC 5.1.99.4
   25(S)-Trihydroxycoprostanoyl Coenzyme A <-> (25R)-3Alpha,7Alpha,12Alpha-Trihydroxy-5Beta-Cholestan-26-Oyl Coenzyme A  (mitochondrion)
   Genes: AMACR

347. Alpha-Methylacyl Coenzyme A Racemase (RE2624X), EC 5.1.99.4
   25(S)-Trihydroxycoprostanoyl Coenzyme A <-> (25R)-3Alpha,7Alpha,12Alpha-Trihydroxy-5Beta-Cholestan-26-Oyl Coenzyme A  (peroxisome)
   Genes: AMACR

348. Long-Chain-Fatty-Acid- Coenzyme A Ligase (RE2912M), EC 6.2.1.3
   ATP + CoA + Hexadecenoate (N-C16:1) -> AMP + Palmitoleyl Coenzyme A + Diphosphate  (mitochondrion)
   Genes: ACSL4 or ACSL3 or ACSL1 or ACSL5 or ACSL6

349. 3-Hydroxyacyl Coenzyme A Dehydrogenase (RE2987X), EC 1.1.1.35
   3(S)-Hydroxy-Dihomo-Gama-Linolenoyl Coenzyme A + NAD+ <-> 3-Oxo-Dihomo-Gama-Linolenoyl Coenzyme A + H+ + NADH  (peroxisome)
   Genes: HSD17B4 or EHHADH

350. 3-Hydroxyacyl Coenzyme A Dehydrogenase (RE2991X), EC 1.1.1.35
   3(S)-Hydroxy-6Z,9Z,12Z-Octadecatrienoyl Coenzyme A + NAD+ <-> 3-Oxo-6Z,9Z,12Z-Octadecatrienoyl Coenzyme A + H+ + NADH  (peroxisome)
   Genes: HSD17B4 or EHHADH

351. Enoyl Coenzyme A Hydratase (RE3004M), EC 4.2.1.17
   Trans-2-Cis-8-Tetradecadienoyl Coenzyme A + H2O <-> (3S)-3-Hydroxy-Cis-8-Tetradecenoyl Coenzyme A  (mitochondrion)
   Genes: ECHS1 or HADHA or EHHADH or HADHB

352. 3-Hydroxyacyl Coenzyme A Dehydrogenase (RE3005M), EC 1.1.1.35
   (3S)-3-Hydroxy-Cis-8-Tetradecenoyl Coenzyme A + NAD+ <-> 3-Oxo-Cis-8-Tetradecenoyl Coenzyme A + H+ + NADH  (mitochondrion)
   Genes: HSD17B4 or EHHADH or HADH or HSD17B10

353. 3-Hydroxyacyl Coenzyme A Dehydrogenase (RE3082X), EC 1.1.1.35
   3(R)-Hydroxy-Pristanoyl Coenzyme A + NAD+ <-> 3-Oxopristanoyl Coenzyme A + H+ + NADH  (peroxisome)
   Genes: HSD17B4 or EHHADH

354. 4, 8, 12-Trimethyltridecanoyl Coenzyme A:Propanoyl Coenzyme A C2-4, 8, 12-Trimethyltridecanoyltransferase (HMR_3505), EC 2.3.1.154
   3-Oxopristanoyl Coenzyme A + CoA -> Propanoyl Coenzyme A + 4,8,12-Trimethyl Tridecanoyl Coenzyme A  (peroxisome)
   Genes: ACAA1 or MYO5B

355. RE3104 (RE3104C), EC 3.3.2.9
   Trans-2-Cis,Cis,Cis-8,11,14-Eicosatetraenoyl Coenzyme A + H+ + NADPH <-> Dihomo-Gamma-Linolenyl Coenzyme A + NADP+  (cytoplasm)

356. Long-Chain-Fatty-Acid- Coenzyme A Ligase (RE3114R), EC 6.2.1.3
   ATP + CoA + Alpha-Linolenate -> AMP + Alpha-Linolenoyl Coenzyme A + Diphosphate  (endoplasmic_reticulum)
   Genes: SLC27A2 or ACSL4 or ACSL3 or ACSL1 or ACSL5 or ACSL6
   Note: IT - fixed proton

357. Long-Chain-Fatty-Acid- Coenzyme A Ligase (RE3132R), EC 6.2.1.3
   ATP + CoA + Timnodonic Acid C20:5, N-3 -> AMP + Diphosphate + Eicosa-5,8,11,14,17-All-Cis-Pentaenoyl Coenzyme A  (endoplasmic_reticulum)
   Genes: SLC27A2 or ACSL4 or ACSL3 or ACSL1 or ACSL5 or ACSL6
   Note: IT - fixed proton

358. Long-Chain-Fatty-Acid- Coenzyme A Ligase (RE3146R), EC 6.2.1.3
   ATP + CoA + 6Z,9Z,12Z,15Z,18Z,21Z-Tetracosahexaenoic Acid -> AMP + Diphosphate + Tetracosa-6,9,12,15,18,21-All-Cis-Hexaenoyl Coenzyme A  (endoplasmic_reticulum)
   Genes: SLC27A2 or ACSL4 or ACSL3 or ACSL1 or ACSL5 or ACSL6
   Note: IT - fixed proton

359. 3-Hydroxyacyl Coenzyme A Dehydrogenase (RE3156X), EC 1.1.1.35
   3(S)-Hydroxy-Tetracosa-6,9,12,15,18-All-Cis-Pentaenoyl Coenzyme A + NAD+ <-> 3-Oxo-All-Cis-6,9,12,15,18-Tetracosapentaenoyl Coenzyme A + H+ + NADH  (peroxisome)
   Genes: HSD17B4 or EHHADH

360. Acyl Coenzyme A Oxidase (RE3157X), EC 1.3.3.6
   Oxygen + Tetracosa-6,9,12,15,18-All-Cis-Pentaenoyl Coenzyme A -> Trans-2-All-Cis-6,9,12,15,18-Tetracosahexaenoyl Coenzyme A + Hydrogen Peroxide  (peroxisome)
   Genes: ACOX3 or ACOX2 or ACOX1

361. Long-Chain-Fatty-Acid- Coenzyme A Ligase (RE3160R), EC 6.2.1.3
   ATP + CoA + 6Z,9Z,12Z,15Z,18Z-Tetracosapentaenoic Acid -> AMP + Diphosphate + Tetracosa-6,9,12,15,18-All-Cis-Pentaenoyl Coenzyme A  (endoplasmic_reticulum)
   Genes: SLC27A2 or ACSL4 or ACSL3 or ACSL1 or ACSL5 or ACSL6
   Note: IT - fixed proton

362. RE3185M, EC 1.3.99.3
   2(S),6-Dimethyl-Heptanoyl Coenzyme A + FAD <-> 2,6-Dimethyl-Trans-2-Heptenoyl Coenzyme A + FADH2  (mitochondrion)
   Genes: ACADM or ACADL or ACADSB

363. Enoyl Coenzyme A Hydratase (RE3193M), EC 4.2.1.17
   2,6-Dimethyl-Trans-2-Heptenoyl Coenzyme A + H2O <-> 3(S)-Hydroxy-2(S),6-Dimethyl-Heptanoyl Coenzyme A  (mitochondrion)
   Genes: ECHS1 or HADHA or EHHADH or HADHB

364. 3-Hydroxyacyl Coenzyme A Dehydrogenase (RE3178M), EC 1.1.1.35
   3(S)-Hydroxy-2(S),6-Dimethyl-Heptanoyl Coenzyme A + NAD+ <-> 3-Oxo-(2S)-Methylisocapryloyl Coenzyme A + H+ + NADH  (mitochondrion)
   Genes: HADHA or HSD17B4 or EHHADH or HADH or HSD17B10 or HADHB

365. Acyl Coenzyme A Oxidase (RE3247X), EC 1.3.3.6
   25(S)-Trihydroxycoprostanoyl Coenzyme A + Oxygen -> 3Alpha,7Alpha,12Alpha-Trihydroxy-5Beta-Cholest-24-Enoyl Coenzyme A + Hydrogen Peroxide  (peroxisome)
   Genes: ACOX3 or ACOX2 or ACOX1

366. Activation of sebacic acidd (SEBACACT)
   ATP + CoA + Sebacicacid -> AMP + Diphosphate + Sebacoyl Coenzyme A  (cytoplasm)
   Note: dicarboxylic coa synthetase, origin and gene not known

367. Carnitine transferase (STRDNCCPT2), EC 2.4.99.7
   CoA + 4 H+ + 6Z,9Z,12Z,15Z-Octadecatetraenoylcarnitine -> L-Carnitine + Stearidonoyl Coenzyme A  (mitochondrion)

368. Activation of suberic acid for formation of suberyl carnitine (SUBERICACT)
   ATP + CoA + Suberic Acid -> AMP + Diphosphate + Suberyl Coenzyme A  (cytoplasm)
   Note: dicarboxylic coa synthetase, origin and gene not known

369. Activation of Succinate (SUCCACT)
   ATP + CoA + Succinate -> AMP + Diphosphate + Succinyl Coenzyme A  (cytoplasm)
   Note: dicarboxylic coa synthetase, origin and gene not known

370. Hydrolysis of Tetradecadienoyl Coenzyme A to Cis-5, 8-Tetradecadienoic Acid (TETDECA511ACc), EC 3.1.2.2
   H2O + Tetradecadienoyl Coenzyme A -> CoA + H+ + Cia-5,8, Tetradecadienoic Acid  (cytoplasm)
   Note: hydrolysis of acylCoA to release the free fatty acids. One proton added to product side for mass and element balancing.

371. Carnitine transferase (TETPENT3CPT2)
   CoA + 4 H+ + 9Z,12Z,15Z,18Z,21Z-Tetracosapentaenoylcarnitine -> L-Carnitine + (9Z,12Z,15Z,18Z,21Z)-Tetracosapentaenoyl Coenzyme A  (mitochondrion)

372. Carnitine transferase (TETPENT6CPT2)
   CoA + 4 H+ + 6Z,9Z,12Z,15Z,18Z-Tetracosapentaenoylcarnitine -> L-Carnitine + Tetracosa-6,9,12,15,18-All-Cis-Pentaenoyl Coenzyme A  (mitochondrion)

373. Carnitine transferase (TETTET6CPT2), EC 3.6.1.15
   CoA + 4 H+ + 9Z,12Z,15Z,18Z-Tetracosatetraenoylcarnitine -> L-Carnitine + (9Z,12Z,15Z,18Z)-Tetracosatetraenoyl Coenzyme A  (mitochondrion)

374. Hydrolysis of Trans7, 10-Hexadecadienoylcoa to 7Z, 10Z-Hexadecadienoic Acid (THEXDDm), EC 3.1.2.2
   H2O + Trans7,10-Hexadecadienoyl Coenzyme A -> CoA + H+ + 7Z,10Z-Hexadecadienoic Acid  (mitochondrion)
   Genes: ACOT2 or ACOT7 or ACOT8 or ACOT13
   Note: Acyl-CoA thioesterases are a group of enzymes that catalyze the hydrolysis of acyl-CoAs to the free fatty acid and coenzyme A (CoASH), providing the potential to regulate intracellular levels of acyl-CoAs, free fatty acids and CoASH. These enzymes are localized in almost all cellular compartments such as endoplasmic reticulum, cytosol, mitochondrial and peroxisomes. Acyl-CoA thioesterases are highly regulated by peroxisome proliferator-activated receptors (PPARs), and other nutritional factors, which has led to the conclusion that they are involved in lipid metabolism. Cellular locations of th

375. Carnitine transferase (TMNDNCCPT2)
   CoA + 5Z,8Z,11Z,14Z,17Z-Eicosapentaenoylcarnitine -> L-Carnitine + Eicosa-5,8,11,14,17-All-Cis-Pentaenoyl Coenzyme A  (mitochondrion)

376. Carnitine transferase (TTDCPT2)
   CoA + Tetradecenoylcarnitine(5) -> L-Carnitine + Myristoyl Coenzyme A  (mitochondrion)

377. HMR_3142, EC 1.3.8.7, 1.3.99.-
   Decanoyl Coenzyme A (N-C10:0 Coenzyme A) + FAD -> Trans-Dec-2-Enoyl Coenzyme A + FADH2  (mitochondrion)
   Genes: ACADM or ACAD9

378. r0735, EC 1.3.1.38
   Trans-Dec-2-Enoyl Coenzyme A + H+ + NADPH -> Decanoyl Coenzyme A (N-C10:0 Coenzyme A) + NADP+  (mitochondrion)
   Genes: PECR or MECR

Boundary reactions, cytoplasm, closed by default: Decenoyl Coenzyme A; Octenoyl Coenzyme A; Trans-Dodec-2-Enoyl Coenzyme A; Decadienoyl Coenzyme A; Octadecenoyl Coenzyme A; Tetradecadienoyl Coenzyme A; Tetradecenoyl Coenzyme A.